One subsystem of no_parentheses (marichards/methanococcus), a genome-scale metabolic model of an organism or community that the file does not name: 8 reactions and 5 genes.

1. GTP 7,8-8,9-dihydrolase, EC 3.5.4.16
   H2O + GTP => Formamidopyrimidine_nucleoside_triphosphate  (cytoplasm)
   Genes: mmp0034

2. Formamidopyrimidine nucleoside triphosphate 7,8-8,9-dihydrolase, EC 3.5.4.16
   H2O + Formamidopyrimidine_nucleoside_triphosphate <=> H + 2_5-Diaminopyrimidine_nucleoside_triphosphate + Formate  (cytoplasm)
   Genes: mmp0034

3. GTP 7,8-8,9-dihydrolase, EC 3.5.4.16, 6.-.-.-
   2_5-Diaminopyrimidine_nucleoside_triphosphate <=> 2_5-Diamino-6-5'-triphosphoryl-3'_4'-trihydroxy-2'-oxopentyl-_amino-4-oxopyrimidine  (cytoplasm)
   Genes: mmp0034

4. 2-Amino-4-hydroxy-6-(erythro-1,2,3-trihydroxypropyl), EC 3.5.4.16
   2_5-Diamino-6-5'-triphosphoryl-3'_4'-trihydroxy-2'-oxopentyl-_amino-4-oxopyrimidine => H2O + 7_8-Dihydroneopterin_3'-triphosphate  (cytoplasm)
   Genes: mmp0034

5. GTP 7,8-8,9-dihydrolase, EC 3.5.4.16
   H2O + GTP => H + Formate + 7_8-Dihydroneopterin_3'-triphosphate  (cytoplasm)
   Genes: mmp0034

6. Sedoheptulose-7-phosphate:D-glyceraldehyde-3-phosphate, EC 2.2.1.2
   Sedoheptulose7-phosphate + Glyceraldehyde3-phosphate <=> D-fructose-6-phosphate + D-Erythrose4-phosphate  (cytoplasm)
   Genes: mmp1308

7. dUTP nucleotidohydrolase, EC 3.6.1.19, 3.6.1.23
   H2O + dUTP => PPi + dUMP  (cytoplasm)
   Genes: mmp1075 or mmp1426

8. chorismate:L-glutamine aminotransferase, EC 2.6.1.85
   L-Glutamine + Chorismate <=> L-Glutamate + ADC  (cytoplasm)
   Genes: mmp1005

Genes: mmp0034, mmp1308, mmp1075, mmp1426, mmp1005

Subsystem: Folate Biosynthesis